# Folate transport and metabolism - Nostoc sp. PCC 7120
KEGG pathway ana04981
Organism: Nostoc sp. PCC 7120 (Prokaryotes > Bacteria > Cyanobacteriota > Nostoc)
Derived from the reference map by orthology, which does not show that the pathway is active here.
Class: Organismal Systems > Digestive system

Genes:
* all4825: hypothetical protein [K01934; EC 6.3.3.2]
* alr4806: serine hydroxymethyltransferase [K00600; EC 2.1.2.1]
* alr0308: 5-methyltetrahydrofolate--homocysteine S-methyltransferase [K00548; EC 2.1.1.13]
